# Cardiolipin Biosynthesis CL(i-13:0/a-21:0/i-13:0/18:2(9Z,11Z)) (SMP0056360, PW057278)

Organism: Homo sapiens
Category: Disease

## Summary
Cardiolipin (CL) is an important component of the inner mitochondrial membrane where it constitutes about 20% of the total lipid composition. It is essential for the optimal function of numerous enzymes that are involved in mitochondrial energy metabolism. (Wikipedia) Cardiolipin biosynthesis occurs mainly in the mitochondria, but there also exists an alternative synthesis route for CDP-diacylglycerol that takes place in the endoplasmic reticulum. This second route may supplement this pathway. All membrane-localized enzymes are coloured dark green in the image. First, dihydroxyacetone phosphate (or glycerone phosphate) from glycolysis is used by the cytosolic enzyme glycerol-3-phosphate dehydrogenase [NAD(+)] to synthesize sn-glycerol 3-phosphate. Second, the mitochondrial outer membrane enzyme glycerol-3-phosphate acyltransferase esterifies an acyl-group to the sn-1 position of sn-glycerol 3-phosphate to form 1-acyl-sn-glycerol 3-phosphate (lysophosphatidic acid or LPA). Third, the enzyme 1-acyl-sn-glycerol-3-phosphate acyltransferase converts LPA into phosphatidic acid (PA or 1,2-diacyl-sn-glycerol 3-phosphate) by esterifying an acyl-group to the sn-2 position of the glycerol backbone. PA is then transferred to the inner mitochondrial membrane to continue cardiolipin synthesis. Fourth, magnesium-dependent phosphatidate cytidylyltransferase catalyzes the conversion of PA into CDP-diacylglycerol. Fifth, CDP-diacylglycerol--glycerol-3-phosphate 3-phosphatidyltransferase synthesizes phosphatidylglycerophosphate (PGP). Sixth, phosphatidylglycerophosphatase and protein-tyrosine phosphatase dephosphorylates PGP to form phosphatidylglycerol (PG). Last, cardiolipin synthase catalyzes the synthesis of cardiolipin by transferring a phosphatidyl group from a second CDP-diacylglycerol to PG. It requires a divalent metal cation cofactor. Newly synthesized cardiolipins undergo remodeling, a process carried out by the enzyme tafazzin. A mutated tafazzin gene disrupts this post-synthetic remodeling and causes Barth syndrome (BTHS), an X-linked human disease (PMID: 16973164). BTHS patients seem to lack acyl specificity and consequently, many potential cardiolipin species can exist (PMID: 16226238).

## Reactions
1. NADH + Dihydroxyacetone phosphate + Hydrogen Ion => NAD + Glycerol 3-phosphate; enzyme: Glycerol-3-phosphate dehydrogenase [NAD(+)], cytoplasmic (GPD1)
2. Isotridecanoyl-CoA + Glycerol 3-phosphate => Coenzyme A + LPA(i-13:0/0:0); enzyme: Glycerol-3-phosphate acyltransferase 1, mitochondrial (GPAM)
3. LPA(i-13:0/0:0) + Anteisoheneicosanoyl-CoA => Coenzyme A + PA(i-13:0/a-21:0); enzyme: 1-acyl-sn-glycerol-3-phosphate acyltransferase epsilon (AGPAT5)
4. Cytidine triphosphate + PA(i-13:0/a-21:0) => Pyrophosphate + CDP-DG(i-13:0/a-21:0); enzyme: Phosphatidate cytidylyltransferase 2 (CDS2); EC 2.7.7.41
5. CDP-DG(i-13:0/a-21:0) + Glycerol 3-phosphate => Cytidine monophosphate + PGP(i-13:0/a-21:0); enzyme: CDP-diacylglycerol--glycerol-3-phosphate 3-phosphatidyltransferase, mitochondrial (PGS1); EC 2.7.8.5
6. PGP(i-13:0/a-21:0) + Water => PG(i-13:0/a-21:0) + Phosphate; enzyme: Phosphatidylglycerophosphatase and protein-tyrosine phosphatase 1 (PTPMT1)
7. CDP-DG(i-13:0/18:2(9Z,11Z)) + PG(i-13:0/a-21:0) => Cytidine monophosphate + CL(i-13:0/a-21:0/i-13:0/18:2(9Z,11Z)); enzyme: Cardiolipin synthase (CRLS1)

## Linked pathways
Glycolysis via Dihydroxyacetone phosphate

## Proteins
Phosphatidate cytidylyltransferase 2 (CDS2, O95674); Cardiolipin synthase (CRLS1, Q9UJA2); CDP-diacylglycerol--glycerol-3-phosphate 3-phosphatidyltransferase, mitochondrial (PGS1, Q32NB8); Glycerol-3-phosphate acyltransferase 1, mitochondrial (GPAM, Q9HCL2); Glycerol-3-phosphate dehydrogenase [NAD(+)], cytoplasmic (GPD1, P21695); Phosphatidylglycerophosphatase and protein-tyrosine phosphatase 1 (PTPMT1, Q8WUK0); 1-acyl-sn-glycerol-3-phosphate acyltransferase epsilon (AGPAT5, Q9NUQ2)

## Metabolites
Anteisoheneicosanoyl-CoA; CDP-DG(i-13:0/18:2(9Z,11Z)); CDP-DG(i-13:0/a-21:0); CL(i-13:0/a-21:0/i-13:0/18:2(9Z,11Z)); Coenzyme A; Cytidine monophosphate; Cytidine triphosphate; Dihydroxyacetone phosphate; Glycerol 3-phosphate; Hydrogen Ion; Isotridecanoyl-CoA; LPA(i-13:0/0:0); NAD; NADH; PA(i-13:0/a-21:0); PG(i-13:0/a-21:0); PGP(i-13:0/a-21:0); Phosphate; Pyrophosphate; Water

## References
PMID 16678169, PMID 21173190, PMID 22409430, PMID 18238778, PMID 16460752, PMID 24549054, PMID 7772607, PMID 14702039, PMID 17974005